Heme synthesis in Salmonella enterica subsp enterica serovar Newport str CVM 35202
Subsystem of AGORA2 Salmonella enterica subsp enterica serovar Newport str CVM 35202, a genome-scale metabolic model of Salmonella enterica subsp enterica serovar Newport str CVM 35202, version 2.01. It holds 9 reactions and 11 genes.

1. Ferrochelatase, Cytosol
   Fe2+ + Protoporphyrin → 2 H+ + Protoheme  (cytosol)
   Genes: SEEN202_RS46890
   MetaNetX MNXR70157

2. Heme O synthase, EC 2.5.1.-
   Farnesyl diphosphate + H2O + Protoheme → Heme O + Diphosphate  (cytosol)
   Genes: SEEN202_RS46645
   MetaNetX MNXR83103

3. glutamate-1-semialdehyde aminotransferase, EC 5.4.3.8
   L-Glutamate 1-semialdehyde ⇌ 5-Amino-4-oxopentanoate  (cytosol)
   Genes: SEEN202_RS42820
   MetaNetX MNXR2422

4. Porphobilinogen Synthase, EC 4.2.1.24
   2 5-Amino-4-oxopentanoate → 2 H2O + H+ + Porphobilinogen  (cytosol)
   Genes: SEEN202_RS46305
   Rhea 24067; KEGG R00036; MetaNetX MNXR103095

5. Hydroxymethylbilane Synthase, EC 2.5.1.61, 4.3.1.8
   H2O + 4 Porphobilinogen → Hydroxymethylbilane + 4 Ammonium  (cytosol)
   Genes: SEEN202_RS36445
   Rhea 13188; KEGG R00084; MetaNetX MNXR100658

6. Uroporphyrinogen-Iii Synthase, EC 4.2.1.75
   Hydroxymethylbilane → H2O + Uroporphyrinogen III  (cytosol)
   Genes: (WP_000025496.1 or SEEN202_RS36450) or (WP_000107080.1 or SEEN202_RS46295)
   KEGG R03165; MetaNetX MNXR105139

7. Uroporphyrinogen Decarboxylase (Uroporphyrinogen Iii), EC 4.1.1.37
   4 H+ + Uroporphyrinogen III → 4 CO2 + Coproporphyrinogen III  (cytosol)
   Genes: SEEN202_RS34185
   KEGG R03197; MetaNetX MNXR105140

8. Coproporphyrinogen Oxidase (O2 Required), EC 1.3.3.3
   Coproporphyrinogen III + 2 H+ + O2 → 2 CO2 + 2 H2O + Protoporphyrinogen IX  (cytosol)
   Genes: SEEN202_RS44320
   Rhea 18260; KEGG R03220; MetaNetX MNXR96880

9. uroporphyrinogen decarboxylase (uroporphyrinogen I), EC 4.1.1.37
   UroporphyrinogenI + 4 H+ → 4 CO2 + Coproporphyrinogen I  (cytosol)
   Genes: SEEN202_RS34185
   MetaNetX MNXR5289

Genes: SEEN202_RS44320, SEEN202_RS46890, SEEN202_RS42820, SEEN202_RS46645, SEEN202_RS36445, SEEN202_RS46305, WP_000025496.1, SEEN202_RS36450, WP_000107080.1, SEEN202_RS46295, SEEN202_RS34185